Path2Models BMID000000140716: Reactions with no subsystem (part 4 of 5)
Organism: Synechocystis sp. PCC 6803 substr. PCC-N
680 reactions and 487 genes.

426. MNXR63860_i, EC 2.7.7.77
   H(+) + MoO2-molybdopterin cofactor + GTP <=> diphosphate(3-) + Mo(VI)-molybdopterin guanine dinucleotide  (intracellular)
   Genes: MetaCyc_GJOT_2531_MONOMER

427. MNXR64146_i, EC 6.2.1.-
   diphosphate(3-) + AMP + a (R)-2-hydroxy straight chain 2,3,4-saturated fatty acyl CoA <=> CoA + ATP + a (R)-2-hydroxy straight chain 2,3,4-saturated fatty acid  (intracellular)

428. MNXR20176_i, EC 6.3.4.15
   a biotinylated [BCCP monomer] + diphosphate(3-) + AMP <=> a [biotin-carboxyl-carrier protein monomer] + ATP + biotin  (intracellular)
   Genes: MetaCyc_GJOT_258_MONOMER

429. geranylgeranyl-diphosphate:geranylgeranyl-diphosphate geranylgeranyltransferase, EC 2.5.1.-, 2.5.1.99
   2 Geranylgeranyl diphosphate <=> 2 diphosphate(3-) + all-trans-phytoene  (intracellular)
   Genes: MetaCyc_GJOT_1287_MONOMER

430. MNXR62640_i, EC 2.5.1.3
   2 H(+) + 2-Methyl-4-amino-5-hydroxymethylpyrimidine diphosphate + 2-(2-carboxy-4-methylthiazol-5-yl)ethyl phosphate <=> diphosphate(3-) + CO(2) + thiamine(1+) monophosphate(2-)  (intracellular)
   Genes: MetaCyc_GJOT_412_MONOMER

431. MNXR63793_i, EC 2.3.1.41
   H(+) + a hexanoyl-[acp] + malonyl-CoA <=> CoA + CO(2) + a 3-oxo-octanoyl-[acp]  (intracellular)
   Genes: MetaCyc_GJOT_745_MONOMER or MetaCyc_GJOT_1459_MONOMER or MetaCyc_GJOT_1533_MONOMER

432. MNXR37881_i, EC 2.3.1.41
   CO(2) + a 3-oxo-octanoyl-[acp] + holo-[acyl-carrier protein] <=> a malonyl-[acp] + a hexanoyl-[acp]  (intracellular)

433. MNXR37884_i, EC 2.3.1.41
   CO(2) + a 3-oxo-myristoyl-[acp] + holo-[acyl-carrier protein] <=> a dodecanoyl-[acp] + a malonyl-[acp]  (intracellular)

434. MNXR24531_i, EC 2.3.1.41
   CoA + CO(2) + a 3-oxo-behenoyl-[acp] <=> icosanoyl-CoA(4-) + a malonyl-[acp]  (intracellular)
   Genes: MetaCyc_GJOT_745_MONOMER or MetaCyc_GJOT_1459_MONOMER or MetaCyc_GJOT_1533_MONOMER

435. MNXR61508_i, EC 2.3.1.41
   CO(2) + a 3-oxoacyl-[acp] + holo-[acyl-carrier protein] <=> a malonyl-[acp] + acyl-[acyl-carrier protein]  (intracellular)
   Genes: MetaCyc_GJOT_745_MONOMER or MetaCyc_GJOT_1459_MONOMER or MetaCyc_GJOT_1533_MONOMER

436. MNXR47463_i, EC 2.3.1.41
   CO(2) + an acetoacetyl-[acp] + holo-[acyl-carrier protein] <=> acetyl-[acyl-carrier protein] + a malonyl-[acp]  (intracellular)

437. MNXR37883_i, EC 2.3.1.41
   CO(2) + a 3-oxo-dodecanoyl-[acp] + holo-[acyl-carrier protein] <=> a decanoyl-[acp] + a malonyl-[acp]  (intracellular)

438. MNXR63795_i, EC 2.3.1.41
   H(+) + a decanoyl-[acp] + malonyl-CoA <=> CoA + CO(2) + a 3-oxo-dodecanoyl-[acp]  (intracellular)
   Genes: MetaCyc_GJOT_745_MONOMER or MetaCyc_GJOT_1459_MONOMER or MetaCyc_GJOT_1533_MONOMER

439. MNXR63796_i, EC 2.3.1.41
   H(+) + a dodecanoyl-[acp] + malonyl-CoA <=> CoA + CO(2) + a 3-oxo-myristoyl-[acp]  (intracellular)
   Genes: MetaCyc_GJOT_745_MONOMER or MetaCyc_GJOT_1459_MONOMER or MetaCyc_GJOT_1533_MONOMER

440. MNXR63792_i, EC 2.3.1.41
   H(+) + a butyryl-[acp] + malonyl-CoA <=> CoA + CO(2) + a 3-oxo-hexanoyl-[acp]  (intracellular)
   Genes: MetaCyc_GJOT_745_MONOMER or MetaCyc_GJOT_1459_MONOMER or MetaCyc_GJOT_1533_MONOMER

441. MNXR37880_i, EC 2.3.1.41
   CO(2) + a 3-oxo-hexanoyl-[acp] + holo-[acyl-carrier protein] <=> a butyryl-[acp] + a malonyl-[acp]  (intracellular)

442. MNXR23948_i, EC 1.3.1.9
   H(+) + NADH(2-) + a crotonyl-[acp] <=> a butyryl-[acp] + NAD(+)  (intracellular)
   Genes: MetaCyc_GJOT_466_MONOMER

443. (S)-3-methyl-2-oxopentanoate:NAD+ 2-oxidoreductase (CoA-methylbutanoylating), EC 1.2.1.-, 1.2.1.25
   CoA + (S)-3-methyl-2-oxovalerate + NAD(+) <=> NADH(2-) + CO(2) + 2-methylbutanoyl-CoA  (intracellular)
   Genes: MetaCyc_GJOT_2072_MONOMER

444. MNXR37192_i, EC 2.3.1.168
   2-methylbutanoyl-CoA + an [apo BCAA dehydrogenase E2 protein] N6-dihydrolipoyl-L-lysine <=> [lipoamide acyltransferase] N6-S-[2-methylbutanoyl]dihydrolipoyl-L-lysine + CoA  (intracellular)
   Genes: MetaCyc_GJOT_2072_MONOMER

445. MNXR20554_i, EC 1.2.4.4
   (S)-3-methyl-2-oxovalerate + an [apo BCAA dehydrogenase E2 protein] N6-lipoyl-L-lysine <=> [lipoamide acyltransferase] N6-S-[2-methylbutanoyl]dihydrolipoyl-L-lysine + CO(2)  (intracellular)
   Genes: MetaCyc_GJOT_2072_MONOMER

446. MNXR64018_i, EC 2.3.1.41
   a cis-delta19-C38:1-[acp] + a malonyl-[acp] <=> a cis-delta21-3-oxo-C40:1-[acp] + CO(2) + holo-[acyl-carrier protein]  (intracellular)

447. MNXR64033_i, EC 2.3.1.41
   a cis-delta7-C26:1-[acp] + a malonyl-[acp] <=> a cis-delta9-3-oxo-C28:1-[acp] + CO(2) + holo-[acyl-carrier protein]  (intracellular)

448. MNXR37887_i, EC 3.1.2.14
   H2O + a palmitoyl-[acp] <=> H(+) + palmitate + holo-[acyl-carrier protein]  (intracellular)

449. MNXR63775_i, EC 3.1.2.14
   H2O + a stearoyl-[acp] <=> H(+) + stearate + holo-[acyl-carrier protein]  (intracellular)

450. MNXR37931_i
   a cis-Δ3-decenoyl-[acp] + a malonyl-[acp] <=> a 3-oxo-cis-Δ5-dodecenoyl-[acp] + CO(2) + holo-[acyl-carrier protein]  (intracellular)

451. MNXR37790_i
   a 3-oxo-petroslinoyl-[acp] + CO(2) + holo-[acyl-carrier protein] <=> a Δ4-hexadecenoyl-[acp] + a malonyl-[acp]  (intracellular)

452. MNXR62388_i, EC 2.3.1.180
   a 3-oxo-glutaryl-[acp] methyl ester + CoA + CO(2) <=> a malonyl-[acp] + malonyl-CoA methyl ester  (intracellular)

453. MNXR61624_i, EC 1.2.1.-
   CoA + 4-methyl-2-oxopentanoate + NAD(+) <=> NADH(2-) + CO(2) + isovaleryl-CoA  (intracellular)
   Genes: MetaCyc_GJOT_2072_MONOMER

454. MNXR24112_i, EC 1.2.4.1
   H(+) + pyruvate + a [pyruvate dehydrogenase E2 protein] N6-lipoyl-L-lysine <=> CO(2) + a [pyruvate dehydrogenase E2 protein] N6-S-acetyldihydrolipoyl-L-lysine  (intracellular)
   Genes: MetaCyc_GJOT_880_MONOMER or MetaCyc_GJOT_2049_MONOMER

455. MNXR62612_i
   Thiamine diphosphate + a [pyruvate dehydrogenase E2 protein] N6-S-acetyldihydrolipoyl-L-lysine <=> a [pyruvate dehydrogenase E2 protein] N6-lipoyl-L-lysine + 2-Hydroxyethyl-ThPP  (intracellular)
   Genes: MetaCyc_GJOT_880_MONOMER or MetaCyc_GJOT_2049_MONOMER

456. MNXR24110_i, EC 1.8.1.4
   H(+) + NADH(2-) + a [pyruvate dehydrogenase E2 protein] N6-lipoyl-L-lysine <=> a [pyruvate dehydrogenase E2 protein] N6-dihydrolipoyl-L-lysine + NAD(+)  (intracellular)
   Genes: MetaCyc_GJOT_880_MONOMER or MetaCyc_GJOT_2049_MONOMER

457. MNXR24111_i, EC 2.3.1.12
   CoA + a [pyruvate dehydrogenase E2 protein] N6-S-acetyldihydrolipoyl-L-lysine <=> a [pyruvate dehydrogenase E2 protein] N6-dihydrolipoyl-L-lysine + acetyl-CoA(4-)  (intracellular)
   Genes: MetaCyc_GJOT_880_MONOMER or MetaCyc_GJOT_2049_MONOMER

458. MNXR61851_i, EC 2.3.1.9
   CoA + acetoacetyl-CoA <=> 2 acetyl-CoA(4-)  (intracellular)
   Genes: MetaCyc_GJOT_1322_MONOMER

459. MNXR22346_i, EC 3.1.2.-
   H2O + 3-[(3aS,4S,5R,7aS)-5-hydroxy-7a-methyl-1-oxo-octahydro-1H-inden-4-yl]-3-oxopropanoyl-CoA <=> H(+) + 3-[(3aS,4S,5R,7aS)-5-hydroxy-7a-methyl-1-oxo-octahydro-1H-indene-4-carboxylate + acetyl-CoA(4-)  (intracellular)

460. MNXR22325_i, EC 2.3.1.16
   CoA + 3,22-dioxochol-4-en-24-oyl-CoA <=> acetyl-CoA(4-) + 3-oxo-23,24-bisnorchol-4-en-22-oyl-CoA  (intracellular)
   Genes: MetaCyc_GJOT_1322_MONOMER

461. MNXR23953_i, EC 1.3.1.9
   H(+) + NADH(2-) + a trans tetradec-2-enoyl-[acp] <=> a myristoyl-[acp] + NAD(+)  (intracellular)
   Genes: MetaCyc_GJOT_466_MONOMER

462. MNXR23934_i, EC 1.3.1.9
   H(+) + NADH(2-) + a trans-octadec-2-enoyl-[acp] <=> a stearoyl-[acp] + NAD(+)  (intracellular)
   Genes: MetaCyc_GJOT_466_MONOMER

463. MNXR23949_i, EC 1.3.1.9
   H(+) + NADH(2-) + a trans hex-2-enoyl-[acp] <=> a hexanoyl-[acp] + NAD(+)  (intracellular)

464. MNXR23952_i, EC 1.3.1.9
   H(+) + NADH(2-) + a trans dodec-2-enoyl-[acp] <=> a dodecanoyl-[acp] + NAD(+)  (intracellular)

465. MNXR23951_i, EC 1.3.1.9
   H(+) + NADH(2-) + a trans-Δ2-decenoyl-[acp] <=> a decanoyl-[acp] + NAD(+)  (intracellular)

466. MNXR23954_i, EC 1.3.1.9
   H(+) + NADH(2-) + a trans hexadecenoyl-[acp] <=> a palmitoyl-[acp] + NAD(+)  (intracellular)

467. acyl-[acyl-carrier-protein]:NAD+ oxidoreductase, EC 1.3.1.9
   H(+) + NADH(2-) + a trans-2-enoyl-[acyl-carrier protein] <=> NAD(+) + acyl-[acyl-carrier protein]  (intracellular)
   Genes: MetaCyc_GJOT_466_MONOMER

468. RXN-13835
   acyl-[acyl-carrier protein] + a reduced flavodoxin + dioxygen <=> a 7-hydroxy-long-chain acyl-[acp]: + an oxidized flavodoxin + H2O  (intracellular)

469. RXN-13836
   a 7-hydroxy-long-chain acyl-[acp]: + a reduced flavodoxin + dioxygen <=> a 7,8-dihydroxy-long-chain acyl-[acp]: + an oxidized flavodoxin + H2O  (intracellular)

470. MNXR23950_i, EC 1.3.1.9
   H(+) + NADH(2-) + a trans oct-2-enoyl-[acp] <=> an octanoyl-[acp] + NAD(+)  (intracellular)

471. Dihydrolipoamide:NAD+ oxidoreductase, EC 1.8.1.4
   H(+) + NADH(2-) + lipoamide <=> (R)-dihydrolipoamide + NAD(+)  (intracellular)
   Genes: MetaCyc_GJOT_180_MONOMER

472. MNXR61473_i, EC 1.8.1.4
   H(+) + NADH(2-) + a [lipoyl-carrier protein] N6-lipoyl-L-lysine <=> a [lipoyl-carrier protein] N6-dihydrolipoyl-L-lysine + NAD(+)  (intracellular)
   Genes: MetaCyc_GJOT_180_MONOMER

473. MNXR22918_i, EC 1.8.1.4
   H(+) + NADH(2-) + an [apo BCAA dehydrogenase E2 protein] N6-lipoyl-L-lysine <=> an [apo BCAA dehydrogenase E2 protein] N6-dihydrolipoyl-L-lysine + NAD(+)  (intracellular)
   Genes: MetaCyc_GJOT_2072_MONOMER

474. MNXR11285_i, EC 1.1.1.145
   H(+) + NADH(2-) + 17alpha-hydroxypregn-5-ene-3,20-dione <=> 17alpha-hydroxypregnenolone + NAD(+)  (intracellular)
   Genes: MetaCyc_GJOT_1984_MONOMER

475. MNXR22367_i, EC 1.1.1.145
   H(+) + NADH(2-) + 3-oxo-24-ethyl-cholest-5-ene <=> sitosterol + NAD(+)  (intracellular)
   Genes: MetaCyc_GJOT_1984_MONOMER

476. MNXR22309_i, EC 1.1.1.145
   H(+) + NADH(2-) + cholest-5-en-3-one <=> cholesterol + NAD(+)  (intracellular)
   Genes: MetaCyc_GJOT_1984_MONOMER

477. MNXR19173_i, EC 1.1.1.145
   H(+) + NADH(2-) + a 3-oxo-δ5-steroid <=> a 3β-hydroxy-δ5-steroid + NAD(+)  (intracellular)
   Genes: MetaCyc_GJOT_1984_MONOMER

478. MNXR24684_i, EC 1.1.1.145
   H(+) + NADH(2-) + pregn-5-ene-3,20-dione <=> pregnenolone + NAD(+)  (intracellular)
   Genes: MetaCyc_GJOT_1984_MONOMER

479. MNXR21503_i
   H(+) + NADH(2-) + 3-dehydrocholate <=> isocholate + NAD(+)  (intracellular)
   Genes: MetaCyc_GJOT_1984_MONOMER

480. Secondary_alcohol:NAD+ oxidoreductase, EC 1.1.1.1, 1.1.1.-
   H(+) + NADH(2-) + ketone <=> a secondary alcohol + NAD(+)  (intracellular)
   Genes: MetaCyc_GJOT_1851_MONOMER or MetaCyc_GJOT_3191_MONOMER

481. MNXR61443_i, EC 1.1.1.178
   H(+) + NADH(2-) + 2-methylacetoacetyl-CoA(4-) <=> 2-methyl-3-hydroxybutyryl-CoA + NAD(+)  (intracellular)
   Genes: MetaCyc_GJOT_1323_MONOMER

482. MNXR64201_i, EC 4.2.1.17
   H2O + 2-methylbut-2-enoyl-CoA <=> 2-methyl-3-hydroxybutyryl-CoA  (intracellular)
   Genes: MetaCyc_GJOT_971_MONOMER

483. beta-carotene,NADH:oxygen oxidoreductase (3,3'-hydroxylating), EC 1.14.13.129
   2 H2O + zeaxanthin + 2 NAD(+) <=> 2 H(+) + 2 NADH(2-) + 2 dioxygen + all-trans-beta-carotene  (intracellular)
   Genes: MetaCyc_GJOT_903_MONOMER

484. MNXR21100_i, EC 1.1.1.1
   H(+) + NADH(2-) + 3-methoxy-4-hydroxyphenylglycolaldehyde <=> 3-methoxy-4-hydroxyphenylglycol + NAD(+)  (intracellular)
   Genes: MetaCyc_GJOT_1851_MONOMER

485. MNXR22914_i, EC 1.1.1.1
   H(+) + NADH(2-) + 3-methylthiopropanal <=> 3-methylthiopropanol + NAD(+)  (intracellular)
   Genes: MetaCyc_GJOT_1851_MONOMER

486. MNXR20881_i
   H(+) + NADH(2-) + 5-chloroprotocatechuate <=> NAD(+) + 3-chlorobenzoate-cis-4,5-diol  (intracellular)

487. MNXR62161_i, EC 1.14.12.-
   AH2 + dioxygen + 3-chlorobenzoate <=> an oxidized electron acceptor + 3-chlorobenzoate-cis-4,5-diol  (intracellular)

488. MNXR62188_i
   AH2 + 1'-hydroxy-γ-carotene <=> rhodopin + an oxidized electron acceptor  (intracellular)
   Genes: MetaCyc_GJOT_2011_MONOMER

489. MNXR62596_i, EC 1.3.99.-
   AH2 + lycopene <=> an oxidized electron acceptor + neurosporene  (intracellular)
   Genes: MetaCyc_GJOT_2644_MONOMER

490. MNXR63436_i, EC 1.14.99.-
   AH2 + beta-zeacarotene + dioxygen <=> hydroxy-β-zeacarotene + H2O + an oxidized electron acceptor  (intracellular)
   Genes: MetaCyc_GJOT_903_MONOMER

491. RXN66-478
   phytol + NAD(+) <=> phytenal: C20H38O + NADH(2-) + H(+)  (intracellular)
   Genes: MetaCyc_GJOT_1851_MONOMER

492. MNXR22261_i, EC 1.4.3.19
   H(+) + 2-iminoacetate + hydrogen peroxide <=> glycine + dioxygen  (intracellular)
   Genes: MetaCyc_GJOT_2430_MONOMER

493. MNXR24757_i, EC 1.5.8.3
   H2O + an oxidized electron-transfer flavoprotein + sarcosine <=> a reduced electron-transfer flavoprotein + glycine + formaldehyde  (intracellular)

494. MNXR20180_i, EC 1.3.8.1
   crotonoyl-CoA(4-) + a reduced electron-transfer flavoprotein <=> an oxidized electron-transfer flavoprotein + butanoyl-CoA  (intracellular)

495. MNXR36760_i, EC 1.3.8.5
   an oxidized electron-transfer flavoprotein + 2-methylbutanoyl-CoA <=> a reduced electron-transfer flavoprotein + 2-methylbut-2-enoyl-CoA  (intracellular)

496. MNXR61623_i, EC 2.8.3.9
   acetoacetate + butanoyl-CoA <=> butyrate + acetoacetyl-CoA  (intracellular)

497. methanol:hydrogen-peroxide oxidoreductase, EC 1.11.1.21, 1.11.1.6, 1.11.1.7
   2 H2O + formaldehyde <=> methanol + hydrogen peroxide  (intracellular)
   Genes: SYNPCCN_1398

498. MNXR21002_i, EC 3.1.1.1
   H(+) + methanol + indole-3-acetate <=> methyl indole-3-acetate + H2O  (intracellular)
   Genes: MetaCyc_GJOT_651_MONOMER

499. MNXR24752_i, EC 3.1.1.1
   H(+) + methanol + salicylate <=> methyl salicylate + H2O  (intracellular)
   Genes: MetaCyc_GJOT_651_MONOMER

500. MNXR62209_i, EC 3.1.1.1
   H2O + methyl (-)-jasmonate <=> H(+) + methanol + jasmonate  (intracellular)
   Genes: MetaCyc_GJOT_651_MONOMER

501. R09093
   (6R)-5,10-methylenetetrahydrofolate + H2O <=> formaldehyde + (6S)-5,6,7,8-tetrahydrofolate  (intracellular)

502. MNXR62026_i, EC 2.1.2.9
   (6S)-5,6,7,8-tetrahydrofolate + N-formylmethionyl-tRNA(fMet) <=> 10-formyltetrahydrofolate(2-) + L-methionyl-tRNA(fMet)  (intracellular)
   Genes: MetaCyc_GJOT_2379_MONOMER

503. RCH2NH2:oxygen oxidoreductase(deaminating)(flavin-containing), EC 1.4.3.10, 1.4.3.12, 1.4.3.21, 1.4.3.22, 1.4.3.4, 1.4.3.5, 1.4.3.8
   H2O + dioxygen + an alkylamine <=> H(+) + NH4(+) + hydrogen peroxide + aldehyde  (intracellular)
   Genes: MetaCyc_GJOT_2211_MONOMER

504. MNXR37222_i, EC 2.5.1.61
   4 H(+) + H2O + 4 porphobilinogen(1-) <=> 4 H(+) + 4 NH4(+) + hydroxymethylbilane  (intracellular)
   Genes: MetaCyc_GJOT_1143_MONOMER

505. MNXR32575_i, EC 4.2.1.75
   H2O + uroporphyrinogen III(8-) <=> hydroxymethylbilane  (intracellular)
   Genes: MetaCyc_GJOT_2130_MONOMER

506. MNXR24226_i
   H(+) + NH4(+) <=> NH4(+)  (intracellular)

507. MNXR19333_i, EC 1.13.12.16
   nitroethane + dioxygen <=> nitrite + acetaldehyde + MNXM9214_i  (intracellular)
   Genes: MetaCyc_GJOT_3616_MONOMER

508. MNXR9226_i, EC 3.7.1.12
   H2O + cobalt-precorrin-5A <=> H(+) + cobalt-precorrin-5B + acetaldehyde  (intracellular)
   Genes: MetaCyc_GJOT_306_MONOMER

509. MNXR9218_i, EC 2.1.1.195
   2 H(+) + S-adenosyl-L-homocysteine + cobalt-precorrin-6A <=> S-adenosyl-L-methionine + cobalt-precorrin-5B  (intracellular)
   Genes: MetaCyc_GJOT_898_MONOMER

510. MNXR24845_i, EC 2.1.1.33
   S-adenosyl-L-homocysteine + N7-methylguanine46 in tRNA <=> guanine46 in tRNA + S-adenosyl-L-methionine  (intracellular)
   Genes: MetaCyc_GJOT_620_MONOMER

511. MNXR22520_i, EC 2.1.1.-
   H(+) + plastoquinol-9 + S-adenosyl-L-homocysteine <=> S-adenosyl-L-methionine + 2-methyl-6-solanyl-1,4-benzoquinol  (intracellular)
   Genes: MetaCyc_GJOT_1940_MONOMER

512. MNXR37623_i
   H2O + 2-methyl-6-solanyl-1,4-benzoquinol <=> 5 H(+) + nonaprenyl-4-hydroxybenzoate  (intracellular)

513. MNXR5286_i, EC 2.1.1.107
   H(+) + 2 S-adenosyl-L-homocysteine + precorrin-2(7-) <=> 2 S-adenosyl-L-methionine + uroporphyrinogen III(8-)  (intracellular)
   Genes: MetaCyc_GJOT_2473_MONOMER

514. S-adenosyl-L-methionine:cycloartenol 24-C-methyltransferase, EC 2.1.1.142
   H(+) + S-adenosyl-L-homocysteine + (24R)-24-methylcycloart-25-en-3beta-ol <=> cycloartenol + S-adenosyl-L-methionine  (intracellular)
   Genes: MetaCyc_GJOT_1940_MONOMER

515. R02961, EC 2.1.1.72
   H(+) + DNA-6-Methyl-Amino-Purines + S-adenosyl-L-homocysteine <=> DNA-Adenines + S-adenosyl-L-methionine  (intracellular)
   Genes: MetaCyc_GJOT_3104_MONOMER

516. MNXR61481_i, EC 2.1.1.113
   H(+) + S-adenosyl-L-homocysteine + a DNA-N4-methylcytosine <=> DNA-Cytosines + S-adenosyl-L-methionine  (intracellular)
   Genes: MetaCyc_GJOT_3104_MONOMER

517. MNXR62049_i, EC 1.9.6.1
   nitrite + ferricytochrome <=> nitrate + ferrocytochrome  (intracellular)
   Genes: MetaCyc_GJOT_924_MONOMER

518. 1,2-bis(4-hydroxy-3-methoxyphenyl)ethylene:oxygen oxidoreductase (alpha-beta-bond-cleaving), EC 1.13.11.43
   dioxygen + 3,3'-dimethoxystilbene-4,4'-diol <=> 2 vanillin  (intracellular)
   Genes: MetaCyc_GJOT_1877_MONOMER

519. MNXR20883_i, EC 1.13.11.8
   H(+) + 6-chloro-2-hydroxy-4-carboxymuconate-6-semialdehyde <=> dioxygen + 5-chloroprotocatechuate  (intracellular)

520. 2-Acetolactate pyruvate-lyase (carboxylating), EC 2.2.1.6
   pyruvate + 2-Hydroxyethyl-ThPP <=> H(+) + 2-acetyllactate + Thiamine diphosphate  (intracellular)
   Genes: SYNPCCN_1400 or SYNPCCN_1407 or SYNPCCN_2310

521. MNXR57101_i, EC 2.7.6.2
   H(+) + AMP + Thiamine diphosphate <=> ATP + thiamine(1+)  (intracellular)

522. MNXR5047_i, EC 3.1.3.2
   H2O + thiamine(1+) monophosphate(2-) <=> thiamine(1+) + phosphate  (intracellular)
   Genes: MetaCyc_GJOT_916_MONOMER or MetaCyc_GJOT_3179_MONOMER

523. MNXR63932_i, EC 2.7.7.41
   H(+) + a 1,2-diacylglycerol-3-phosphate + CTP(3-) <=> diphosphate(3-) + a CDP-2,3,4-saturated-diacylglycerol  (intracellular)
   Genes: MetaCyc_GJOT_1026_MONOMER

524. diphosphate phosphohydrolase, EC 3.6.1.1
   H(+) + 2 phosphate <=> diphosphate(3-) + H2O  (intracellular)
   Genes: MetaCyc_GJOT_1880_MONOMER

525. MNXR61478_i, EC 2.3.3.5
   H2O + oxaloacetate + propanoyl-CoA <=> H(+) + CoA + (2S,3S)-2-methylcitrate(3-)  (intracellular)
   Genes: MetaCyc_GJOT_2338_MONOMER

526. MNXR63856_i
   sn-glycerol 1-phosphate(2-) + a diacylglycerol prolipoprotein <=> a prolipoprotein + sn-glycerol 3-phosphate(2-)  (intracellular)
   Genes: MetaCyc_GJOT_288_MONOMER

527. MNXR61799_i, EC 3.4.23.36
   a prolipoprotein + H2O <=> a cleaved lipoprotein signal peptide + lipoprotein  (intracellular)
   Genes: MetaCyc_GJOT_1018_MONOMER

528. MNXR61446_i, EC 1.1.2.5
   2 H(+) + 2 a reduced cytochrome c-553 + pyruvate <=> 2 an oxidized cytochrome c-553 + (R)-lactate  (intracellular)
   Genes: MetaCyc_GJOT_3044_MONOMER

529. MNXR37935_i, EC 6.3.2.17
   a 5,10-methylene-tetrahydrofolate + ATP + L-glutamate <=> a 5,10-methylene-tetrahydrofolate + ADP + phosphate  (intracellular)
   Genes: MetaCyc_GJOT_1339_MONOMER

530. MNXR37110_i, EC 6.3.2.17
   ATP + an N10-formyl-tetrahydrofolate + L-glutamate <=> ADP + an N10-formyl-tetrahydrofolate + phosphate  (intracellular)
   Genes: MetaCyc_GJOT_1339_MONOMER

531. MNXR22733_i, EC 3.5.4.9
   5,10-methenyl-tetrahydropteroyl-[γ-Glu](n) + H2O <=> an N10-formyl-tetrahydrofolate  (intracellular)
   Genes: MetaCyc_GJOT_2208_MONOMER

532. MNXR37108_i, EC 6.3.2.17
   a tetrahydrofolate-glutamate + ATP + L-glutamate <=> a tetrahydrofolate-glutamate + ADP + phosphate  (intracellular)
   Genes: MetaCyc_GJOT_1339_MONOMER

533. MNXR20437_i, EC 2.5.1.18
   glutathione + RX <=> HX + a glutathione-toxin conjugate  (intracellular)
   Genes: MetaCyc_GJOT_1288_MONOMER or MetaCyc_GJOT_2350_MONOMER or MetaCyc_GJOT_3134_MONOMER

534. MNXR61974_i, EC 2.5.1.18
   H(+) + 2,4-dinitrophenyl-S-glutathione + Cl(-) <=> 1-chloro-2,4-dinitrobenzene + glutathione  (intracellular)
   Genes: MetaCyc_GJOT_1288_MONOMER or MetaCyc_GJOT_2350_MONOMER or MetaCyc_GJOT_3134_MONOMER

535. MNXR54908_i
   H(+) + (S)-lactate + GTP <=> H(+) + (2S)-2-phospholactate + GDP(2-)  (intracellular)

536. Itaconate:CoA ligase (GDP-forming), EC 6.2.1.4
   H(+) + CoA + itaconate(2-) + GTP <=> itaconyl-CoA(5-) + GDP(2-) + phosphate  (intracellular)
   Genes: MetaCyc_GJOT_1828_MONOMER

537. MNXR64188_i, EC 6.2.1.4
   H(+) + CoA + succinate(2-) + GTP <=> GDP(2-) + phosphate + succinyl-CoA  (intracellular)
   Genes: MetaCyc_GJOT_373_MONOMER or MetaCyc_GJOT_1828_MONOMER

538. MNXR64187_i, EC 6.2.1.5
   ADP + phosphate + succinyl-CoA <=> CoA + succinate(2-) + ATP  (intracellular)
   Genes: MetaCyc_GJOT_373_MONOMER or MetaCyc_GJOT_1828_MONOMER

539. MNXR61575_i, EC 2.4.1.36
   H(+) + alpha-D-glucose 6-phosphate(2-) + GDP-D-glucose <=> H(+) + GDP(2-) + alpha,alpha-trehalose 6-phosphate(2-)  (intracellular)
   Genes: MetaCyc_GJOT_1800_MONOMER

540. MNXR63988_i, EC 1.17.4.-
   H2O + dGDP + an oxidized NrdH glutaredoxin-like protein <=> GDP(2-) + a reduced NrdH glutaredoxin-like protein  (intracellular)

541. MNXR62119_i, EC 1.17.4.-
   CDP + an oxidized NrdH glutaredoxin-like protein <=> H2O + dCDP + a reduced NrdH glutaredoxin-like protein  (intracellular)

542. MNXR63986_i, EC 1.17.4.-
   UDP + a reduced NrdH glutaredoxin-like protein <=> H2O + dUDP + an oxidized NrdH glutaredoxin-like protein  (intracellular)

543. MNXR63987_i, EC 1.17.4.-
   H2O + dADP + an oxidized NrdH glutaredoxin-like protein <=> ADP + a reduced NrdH glutaredoxin-like protein  (intracellular)

544. MNXR61591_i, EC 2.4.1.83
   H(+) + a dolichyl phosphate + GDP-alpha-D-mannose <=> GDP(2-) + a dolichyl β-D-mannosyl phosphate  (intracellular)
   Genes: MetaCyc_GJOT_1879_MONOMER or MetaCyc_GJOT_2067_MONOMER

545. MNXR55552_i, EC 2.7.6.5
   H(+) + guanosine 3',5'-bis(diphosphate) + AMP <=> ATP + GDP(2-)  (intracellular)
   Genes: MetaCyc_GJOT_1521_MONOMER

546. MNXR22870_i, EC 2.4.1.-
   H(+) + alpha,alpha-trehalose 6-phosphate(2-) + ADP <=> alpha-D-glucose 6-phosphate(2-) + ADP-D-glucose  (intracellular)
   Genes: MetaCyc_GJOT_1800_MONOMER

547. MNXR61972_i, EC 2.4.1.21
   ADP + alpha-D-glucose <=> ADP-D-glucose + alpha-D-glucose  (intracellular)
   Genes: MetaCyc_GJOT_46_MONOMER or MetaCyc_GJOT_2084_MONOMER

548. MNXR63373_i, EC 2.4.1.18
   alpha-D-glucose <=> starch  (intracellular)
   Genes: MetaCyc_GJOT_2140_MONOMER

549. MNXR61970_i, EC 2.4.1.18
   alpha-D-glucose <=> glycogen  (intracellular)
   Genes: MetaCyc_GJOT_2140_MONOMER

550. MNXR22897_i, EC 2.4.1.18
   glycogen <=> a glucosylated glycogenin  (intracellular)
   Genes: MetaCyc_GJOT_2140_MONOMER

551. MNXR37145_i, EC 2.4.1.1
   alpha-maltotetraose + alpha-D-glucose 1-phosphate(2-) <=> glycogen + phosphate  (intracellular)
   Genes: MetaCyc_GJOT_987_MONOMER or MetaCyc_GJOT_1024_MONOMER

552. MNXR61973_i, EC 2.4.1.1
   limit dextrin + alpha-D-glucose 1-phosphate(2-) <=> glycogen + phosphate  (intracellular)
   Genes: MetaCyc_GJOT_987_MONOMER or MetaCyc_GJOT_1024_MONOMER

553. MNXR39720_i, EC 3.2.1.20
   H2O + alpha-maltotriose <=> beta-maltose + alpha-D-glucose  (intracellular)
   Genes: MetaCyc_GJOT_1248_MONOMER

554. MNXR62566_i, EC 2.4.1.25
   linear maltodextrin + alpha-D-glucose <=> linear maltodextrin + beta-maltose  (intracellular)
   Genes: MetaCyc_GJOT_225_MONOMER

555. 1,4-alpha-D-Glucan:orthophosphate alpha-D-glucosyltransferase, EC 2.4.1.1
   linear maltodextrin + phosphate <=> linear maltodextrin + alpha-D-glucose 1-phosphate(2-)  (intracellular)
   Genes: MetaCyc_GJOT_987_MONOMER or MetaCyc_GJOT_1024_MONOMER

556. MNXR37313_i
   beta-D-glucose 1-phosphate(2-) <=> alpha-D-glucose 1-phosphate(2-)  (intracellular)

557. MNXR63885_i, EC 2.4.1.1
   phosphate + alpha-D-glucose <=> alpha-D-glucose 1-phosphate(2-) + alpha-D-glucose  (intracellular)
   Genes: MetaCyc_GJOT_987_MONOMER or MetaCyc_GJOT_1024_MONOMER

558. MNXR22483_i, EC 2.4.1.25
   a long-linear glucan + alpha-D-glucose <=> a short glucan  (intracellular)
   Genes: MetaCyc_GJOT_225_MONOMER

559. MNXR37560_i, EC 2.4.1.1
   a linear malto-oligosaccharide + phosphate <=> a linear malto-oligosaccharide + alpha-D-glucose 1-phosphate(2-)  (intracellular)
   Genes: MetaCyc_GJOT_987_MONOMER or MetaCyc_GJOT_1024_MONOMER

560. D-Glucose-1-phosphate phosphohydrolase, EC 3.1.3.10
   H2O + alpha-D-glucose 1-phosphate(2-) <=> D-glucopyranose + phosphate  (intracellular)

561. MNXR62592_i, EC 2.4.1.25
   alpha-maltotriose + glucan <=> D-glucopyranose + glucan  (intracellular)
   Genes: MetaCyc_GJOT_225_MONOMER

562. MNXR39737_i, EC 2.4.1.1
   alpha-maltotriose + alpha-D-glucose 1-phosphate(2-) <=> alpha-maltotetraose + phosphate  (intracellular)
   Genes: MetaCyc_GJOT_987_MONOMER or MetaCyc_GJOT_1024_MONOMER

563. MNXR63884_i, EC 3.2.1.33
   H2O + limit dextrin <=> alpha-maltotetraose + a debranched limit dextrin  (intracellular)
   Genes: MetaCyc_GJOT_121_MONOMER

564. MNXR19762_i, EC 3.2.1.33
   beta-D-glucose + a debranched limit dextrin <=> a limit dextrin with short branches + H2O  (intracellular)

565. MNXR63669_i, EC 2.4.1.25
   limit dextrin <=> a limit dextrin with short branches  (intracellular)
   Genes: MetaCyc_GJOT_225_MONOMER

566. MNXR37839_i, EC 2.4.1.1
   alpha-D-glucose 1-phosphate(2-) <=> a debranched limit dextrin + phosphate  (intracellular)
   Genes: MetaCyc_GJOT_987_MONOMER or MetaCyc_GJOT_1024_MONOMER

567. MNXR39730_i, EC 2.4.1.25
   beta-D-glucose + alpha-maltotetraose <=> alpha-maltotriose + beta-maltose  (intracellular)
   Genes: MetaCyc_GJOT_225_MONOMER

568. MNXR39733_i
   beta-D-glucose + alpha-maltoheptaose <=> alpha-maltohexaose + beta-maltose  (intracellular)
   Genes: MetaCyc_GJOT_225_MONOMER

569. MNXR37629_i, EC 2.4.1.1
   a long-linear glucan + phosphate <=> a long-linear glucan + alpha-D-glucose 1-phosphate(2-)  (intracellular)
   Genes: MetaCyc_GJOT_987_MONOMER or MetaCyc_GJOT_1024_MONOMER

570. MNXR20884_i
   H(+) + 2-oxo-2H-pyran-4,6-dicarboxylate + Cl(-) <=> 6-chloro-2-hydroxy-4-carboxymuconate-6-semialdehyde  (intracellular)

571. MNXR61744_i, EC 3.4.11.18
   H2O + a protein with N-terminal methionine <=> L-methionine zwitterion + a peptide  (intracellular)
   Genes: MetaCyc_GJOT_2547_MONOMER or MetaCyc_GJOT_2560_MONOMER or MetaCyc_GJOT_2774_MONOMER

572. MNXR61742_i, EC 3.4.11.15, 3.4.11.20, 3.4.11.21, 3.4.11.3, 3.4.11.6, 3.4.18.1, 3.4.21.-, 3.4.21.1, 3.4.21.10, 3.4.21.100, 3.4.21.102, 3.4.21.103, 3.4.21.106, 3.4.21.107, 3.4.21.108, 3.4.21.109, 3.4.21.112, 3.4.21.117, 3.4.21.118, 3.4.21.12, 3.4.21.19, 3.4.21.2, 3.4.21.20, 3.4.21.25, 3.4.21.26, 3.4.21.3, 3.4.21.34, 3.4.21.35, 3.4.21.36, 3.4.21.37, 3.4.21.39, 3.4.21.4, 3.4.21.48, 3.4.21.49, 3.4.21.50, 3.4.21.53, 3.4.21.57, 3.4.21.59, 3.4.21.61, 3.4.21.62, 3.4.21.63, 3.4.21.64, 3.4.21.65, 3.4.21.66, 3.4.21.67, 3.4.21.70, 3.4.21.71, 3.4.21.76, 3.4.21.78, 3.4.21.79, 3.4.21.80, 3.4.21.81, 3.4.21.82, 3.4.21.90, 3.4.21.91, 3.4.21.92, 3.4.21.93, 3.4.21.94, 3.4.21.96, 3.4.21.97, 3.4.21.99, 3.4.22.1, 3.4.22.10, 3.4.22.15, 3.4.22.16, 3.4.22.2, 3.4.22.25, 3.4.22.27, 3.4.22.3, 3.4.22.30, 3.4.22.31, 3.4.22.32, 3.4.22.33, 3.4.22.34, 3.4.22.35, 3.4.22.37, 3.4.22.38, 3.4.22.39, 3.4.22.41, 3.4.22.42, 3.4.22.43, 3.4.22.44, 3.4.22.46, 3.4.22.47, 3.4.22.48, 3.4.22.50, 3.4.22.51, 3.4.22.52, 3.4.22.6, 3.4.22.67, 3.4.22.7, 3.4.22.8, 3.4.23.1, 3.4.23.12, 3.4.23.16, 3.4.23.18, 3.4.23.19, 3.4.23.2, 3.4.23.20, 3.4.23.21, 3.4.23.22, 3.4.23.23, 3.4.23.24, 3.4.23.25, 3.4.23.26, 3.4.23.28, 3.4.23.29, 3.4.23.3, 3.4.23.30, 3.4.23.31, 3.4.23.32, 3.4.23.34, 3.4.23.40, 3.4.23.41, 3.4.23.42, 3.4.23.44, 3.4.23.47, 3.4.23.49, 3.4.23.5, 3.4.24.1, 3.4.24.11, 3.4.24.12, 3.4.24.15, 3.4.24.17, 3.4.24.18, 3.4.24.20, 3.4.24.21, 3.4.24.22, 3.4.24.23, 3.4.24.24, 3.4.24.25, 3.4.24.26, 3.4.24.27, 3.4.24.28, 3.4.24.29, 3.4.24.30, 3.4.24.31, 3.4.24.33, 3.4.24.34, 3.4.24.35, 3.4.24.36, 3.4.24.37, 3.4.24.38, 3.4.24.39, 3.4.24.40, 3.4.24.41, 3.4.24.42, 3.4.24.43, 3.4.24.44, 3.4.24.45, 3.4.24.46, 3.4.24.47, 3.4.24.48, 3.4.24.49, 3.4.24.50, 3.4.24.51, 3.4.24.52, 3.4.24.53, 3.4.24.54, 3.4.24.6, 3.4.24.60, 3.4.24.61, 3.4.24.62, 3.4.24.63, 3.4.24.65, 3.4.24.66, 3.4.24.67, 3.4.24.69, 3.4.24.72, 3.4.24.73, 3.4.24.74, 3.4.24.78, 3.4.24.81, 3.4.24.83, 3.4.24.85, 3.4.25.1, 5.3.4.1
   protein polypeptide chain <=> a peptide  (intracellular)
   Genes: MetaCyc_GJOT_819_MONOMER or MetaCyc_GJOT_220_MONOMER or MetaCyc_GJOT_1447_MONOMER or MetaCyc_GJOT_1848_MONOMER or MetaCyc_GJOT_2255_MONOMER or MetaCyc_GJOT_2024_MONOMER or MetaCyc_GJOT_1173_MONOMER or MetaCyc_GJOT_2282_MONOMER